AGORA2 Escherichia coli KTE56: Bile acid metabolism
Organism: Escherichia coli KTE56
6 reactions and 2 genes.

1. 7-alpha-hydroxysteroid dehydrogenase (7AHSDH)
   Cholate + Nicotinamide adenine dinucleotide <=> 3alpha,12alpha-Dihydroxy-7-oxo-5beta-cholanate + proton + Nicotinamide adenine dinucleotide - reduced  (cytosol)

2. 7-alpha hydroxysteroid dehydrogenase, NAD+ dependent, cholate specific, periplasmatic (7AHSDHepp)
   Cholate [periplasm] + Nicotinamide adenine dinucleotide [cytosol] <=> 3alpha,12alpha-Dihydroxy-7-oxo-5beta-cholanate [periplasm] + proton [cytosol] + Nicotinamide adenine dinucleotide - reduced [cytosol]

3. 7-alpha hydroxysteroid dehydrogenase, NAD+ dependent, chenodeoxycholate specific, periplasmatic (CDCA7aHSDHepp)
   chenodeoxycholate [periplasm] + Nicotinamide adenine dinucleotide [cytosol] <=> 7-Dehydrochenodeoxycholate [periplasm] + proton [cytosol] + Nicotinamide adenine dinucleotide - reduced [cytosol]

4. Glycodeoxycholate hydrolysis by bile salt hydrolase (EC 3.5.1.24), periplasmatic (GDCABSHepp)
   Glycodeoxycholic Acid + Water => deoxycholic acid + Glycine + proton  (periplasm)

5. rxn03289 (HC01459OR)
   3alpha,7alpha,12alpha,24-Tetrahydroxy-5beta-cholestanoyl-CoA + Nicotinamide adenine dinucleotide <=> 3alpha,7alpha,12alpha-trihydroxy-24-oxo-5beta-cholestan-26-oyl-CoA(4-) + proton + Nicotinamide adenine dinucleotide - reduced  (cytosol)
   Genes: A1SK_RS20200 or A1SK_RS12930

6. Taurodeoxycholate hydrolysis by bile salt hydrolase (EC 3.5.1.24), periplasmatic (TDCABSHepp)
   Water + Taurodeoxycholic acid => deoxycholic acid + Taurine  (periplasm)